One subsystem of Model Exported from COBRA Toolbox (emilpaulitz/PCM), a genome-scale metabolic model of Arabidopsis thaliana: 5 reactions and 7 genes.

reaction | equation | compartment | EC | gene rule | PMID
violaxanthin-neoxanthin isomerase (epoxide-opening) | Violaxanthin <=> neoxanthin | chloroplast | 5.3.99.9 | - | -
rxn04758 | neoxanthin <=> 9'-cis-Neoxanthin | chloroplast | 1.14.15.24 | lcl_NC_003075.7_prot_NP_001031715.1_4625 or lcl_NC_003075.7_prot_NP_001320065.1_4624 or lcl_NC_003075.7_prot_NP_194300.1_4623 or lcl_NC_003076.8_prot_NP_200070.1_8108 | -
9'-cis-Neoxanthin:9-cis-epoxycarotenoid dioxygenase | O2, oxygen + 9'-cis-Neoxanthin <=> Xanthoxin + C25-Allenic-apo-aldehyde | chloroplast | 1.13.11.51 | NCED3 [AT3G14440] or NCED2 [AT4G18350] or lcl_NC_003074.8_prot_NP_188062.1_2666 | -
Xanthoxin transporter, precursor for ABA production | Xanthoxin [chloroplast] => Xanthoxin [cytosol] | several | - | - | -
Boundary reactions, chloroplast, leaves the system: C25-Allenic-apo-aldehyde.

Subsystem: ABA precursors